A KEGG organism pathway
Organism: Rickettsia prowazekii Madrid E (Prokaryotes > Bacteria > Alphaproteobacteria > Rickettsia)
Genes are placed on KEGG's reference pathway by orthology. The organism may not use every step.

Reaction sequence 1
1) Acetyl-CoA + Oxaloacetate <=> Citrate. Citrate + CoA <=> Acetyl-CoA + H2O + Oxaloacetate (R00351, EC 2.3.3.1). Catalysed by citrate synthase: RP844.
2) Citrate => Isocitrate. Citrate <=> cis-Aconitate + H2O (R01325, EC 4.2.1.3). Catalysed by aconitate hydratase: RP799. Then: Isocitrate <=> cis-Aconitate + H2O (R01900, EC 4.2.1.3). Catalysed by aconitate hydratase: RP799. Alternatively: Citrate <=> Isocitrate (R01324, EC 4.2.1.3). Catalysed by aconitate hydratase: RP799.
3) Isocitrate => 2-Oxoglutarate. Isocitrate + NADP+ <=> Oxalosuccinate + NADPH + H+ (R01899, EC 1.1.1.42). Catalysed by isocitrate dehydrogenase: RP265. Then: Oxalosuccinate <=> 2-Oxoglutarate + CO2 (R00268, EC 1.1.1.42). Catalysed by isocitrate dehydrogenase: RP265. Alternatively: Isocitrate + NADP+ <=> 2-Oxoglutarate + CO2 + NADPH + H+ (R00267, EC 1.1.1.42). Catalysed by isocitrate dehydrogenase: RP265.
4) 2-Oxoglutarate + Enzyme N6-(lipoyl)lysine => [Dihydrolipoyllysine-residue succinyltransferase] S-succinyldihydrolipoyllysine. 2-Oxoglutarate + Thiamin diphosphate <=> 3-Carboxy-1-hydroxypropyl-ThPP + CO2 (R00621, EC 1.2.4.2). Catalysed by 2-oxoglutarate dehydrogenase E1 component: RP180. Then: 3-Carboxy-1-hydroxypropyl-ThPP + Enzyme N6-(lipoyl)lysine <=> [Dihydrolipoyllysine-residue succinyltransferase] S-succinyldihydrolipoyllysine + Thiamin diphosphate (R03316, EC 1.2.4.2). Catalysed by 2-oxoglutarate dehydrogenase E1 component: RP180. Alternatively: 2-Oxoglutarate + Enzyme N6-(lipoyl)lysine <=> [Dihydrolipoyllysine-residue succinyltransferase] S-succinyldihydrolipoyllysine + CO2 (R01700, EC 1.2.4.2). Catalysed by 2-oxoglutarate dehydrogenase E1 component: RP180.
5) [Dihydrolipoyllysine-residue succinyltransferase] S-succinyldihydrolipoyllysine => Succinyl-CoA + Enzyme N6-(dihydrolipoyl)lysine. Succinyl-CoA + Enzyme N6-(dihydrolipoyl)lysine <=> CoA + [Dihydrolipoyllysine-residue succinyltransferase] S-succinyldihydrolipoyllysine (R02570, EC 2.3.1.61). Catalysed by 2-oxoglutarate dehydrogenase E2 component (dihydrolipoamide succinyltransferase): RP179.
6) Enzyme N6-(dihydrolipoyl)lysine => Enzyme N6-(lipoyl)lysine. Enzyme N6-(dihydrolipoyl)lysine + NAD+ <=> Enzyme N6-(lipoyl)lysine + NADH + H+ (R07618, EC 1.8.1.4). Catalysed by dihydrolipoyl dehydrogenase: RP460, RP805.
7) Succinyl-CoA <=> Succinate. ATP + Succinate + CoA <=> ADP + Orthophosphate + Succinyl-CoA (R00405, EC 6.2.1.5). Catalysed by succinyl-CoA synthetase alpha subunit: RP432; succinyl-CoA synthetase beta subunit: RP433.
8) Succinate <=> Fumarate. Quinone + Succinate <=> Hydroquinone + Fumarate (R02164, EC 1.3.5.1). Catalysed by succinate dehydrogenase flavoprotein subunit: RP128; succinate dehydrogenase iron-sulfur subunit: RP044; succinate dehydrogenase cytochrome b subunit: RP126; succinate dehydrogenase membrane anchor subunit: RP127.
9) Fumarate <=> (S)-Malate. (S)-Malate <=> Fumarate + H2O (R01082, EC 4.2.1.2). Catalysed by fumarate hydratase, class II: RP665.
10) (S)-Malate <=> Oxaloacetate. (S)-Malate + NAD+ <=> Oxaloacetate + NADH + H+ (R00342, EC 1.1.1.37). Catalysed by malate dehydrogenase: RP376.

Reaction sequence 2
1) Acetyl-CoA <=> Acetyl phosphate. Acetyl-CoA + Orthophosphate <=> CoA + Acetyl phosphate (R00230, EC 2.3.1.8). Catalysed by phosphate acetyltransferase: RP109.
2) Acetyl phosphate <=> Acetate. ATP + Acetate <=> ADP + Acetyl phosphate (R00315, EC 2.7.2.1). Catalysed by acetate kinase: RP110.

Reaction sequence 3
1) (S)-Malate <=> Pyruvate + CO2. (S)-Malate + NADP+ <=> Pyruvate + CO2 + NADPH + H+ (R00216, EC 1.1.1.40). Catalysed by malate dehydrogenase (oxaloacetate-decarboxylating)(NADP+): RP373.
2) Pyruvate => Phosphoenolpyruvate. ATP + Pyruvate + Orthophosphate <=> AMP + Phosphoenolpyruvate + Diphosphate (R00206, EC 2.7.9.1). Catalysed by pyruvate, orthophosphate dikinase: RP492.

Further reactions
3-Hydroxypropionyl-CoA => Propenoyl-CoA. 3-Hydroxypropionyl-CoA <=> Propenoyl-CoA + H2O (R03045, EC 4.2.1.17). Catalysed by 3-hydroxyacyl-CoA dehydrogenase / enoyl-CoA hydratase / 3-hydroxybutyryl-CoA epimerase: RP560.
Propanoyl-CoA => (S)-Methylmalonyl-CoA. ATP + Propanoyl-CoA + HCO3- <=> ADP + Orthophosphate + (S)-Methylmalonyl-CoA (R01859, EC 6.4.1.3). Catalysed by propionyl-CoA carboxylase alpha subunit: RP618; propionyl-CoA carboxylase beta subunit: RP619.
Crotonoyl-CoA <=> (S)-3-Hydroxybutanoyl-CoA. (S)-3-Hydroxybutanoyl-CoA <=> Crotonoyl-CoA + H2O (R03026, EC 4.2.1.17). Catalysed by 3-hydroxyacyl-CoA dehydrogenase / enoyl-CoA hydratase / 3-hydroxybutyryl-CoA epimerase: RP560.
(S)-3-Hydroxybutanoyl-CoA <=> Acetoacetyl-CoA. (S)-3-Hydroxybutanoyl-CoA + NAD+ <=> Acetoacetyl-CoA + NADH + H+ (R01975, EC 1.1.1.35). Catalysed by 3-hydroxyacyl-CoA dehydrogenase / enoyl-CoA hydratase / 3-hydroxybutyryl-CoA epimerase: RP560.
Acetoacetyl-CoA <=> Acetyl-CoA. 2 Acetyl-CoA <=> CoA + Acetoacetyl-CoA (R00238, EC 2.3.1.9). Catalysed by acetyl-CoA C-acetyltransferase: RP737.
Acetoacetyl-CoA <=> (R)-3-Hydroxybutanoyl-CoA. (R)-3-Hydroxybutanoyl-CoA + NADP+ <=> Acetoacetyl-CoA + NADPH + H+ (R01977, EC 1.1.1.36). Catalysed by acetoacetyl-CoA reductase: RP035.
D-Ribose 5-phosphate <=> D-Ribulose 5-phosphate (R01056, EC 5.3.1.6). Catalysed by ribose 5-phosphate isomerase B: RP299.
Glycine => L-Serine. 5,10-Methylenetetrahydrofolate + Glycine + H2O <=> Tetrahydrofolate + L-Serine (R00945, EC 2.1.2.1). Catalysed by glycine hydroxymethyltransferase: RP743.
Glycine => Ammonia. Glycine + Tetrahydrofolate + NAD+ <=> 5,10-Methylenetetrahydrofolate + Ammonia + CO2 + NADH + H+ (R01221, EC 1.4.1.27). Catalysed by dihydrolipoyl dehydrogenase: RP460, RP805.
10-Formyltetrahydrofolate => 5,10-Methenyltetrahydrofolate. 5,10-Methenyltetrahydrofolate + H2O <=> 10-Formyltetrahydrofolate + H+ (R01655, EC 3.5.4.9). Catalysed by methylenetetrahydrofolate dehydrogenase (NADP+) / methenyltetrahydrofolate cyclohydrolase: RP515.
5,10-Methenyltetrahydrofolate => 5,10-Methylenetetrahydrofolate. 5,10-Methylenetetrahydrofolate + NADP+ <=> 5,10-Methenyltetrahydrofolate + NADPH (R01220, EC 1.5.1.5). Catalysed by methylenetetrahydrofolate dehydrogenase (NADP+) / methenyltetrahydrofolate cyclohydrolase: RP515.
Dihydrolipoylprotein => Lipoylprotein. Dihydrolipoylprotein + NAD+ <=> Lipoylprotein + NADH + H+ (R03815, EC 1.8.1.4). Catalysed by dihydrolipoyl dehydrogenase: RP460, RP805.
(Z)-But-2-ene-1,2,3-tricarboxylate <=> (2S,3R)-3-Hydroxybutane-1,2,3-tricarboxylate. (2S,3R)-3-Hydroxybutane-1,2,3-tricarboxylate <=> (Z)-But-2-ene-1,2,3-tricarboxylate + H2O (R04425, EC 4.2.1.99). Catalysed by aconitate hydratase A / 2-methylisocitrate dehydratase: RP799.
Pyruvate => Acetyl-CoA. Pyruvate + CoA + NAD+ <=> Acetyl-CoA + CO2 + NADH + H+ (R00209, EC 1.2.1.104). Catalysed by pyruvate dehydrogenase E1 component subunit alpha: RP261; pyruvate dehydrogenase E1 component subunit beta: RP262; dihydrolipoyl dehydrogenase: RP460, RP805; pyruvate dehydrogenase E2 component (dihydrolipoyllysine-residue acetyltransferase): RP530.
2-Oxoglutarate => Succinyl-CoA. 2-Oxoglutarate + CoA + NAD+ <=> Succinyl-CoA + CO2 + NADH + H+ (R08549, EC 1.2.1.105). Catalysed by 2-oxoglutarate dehydrogenase E1 component: RP180; dihydrolipoyl dehydrogenase: RP460, RP805; 2-oxoglutarate dehydrogenase E2 component (dihydrolipoamide succinyltransferase): RP179.
L-Serine => Ammonia + Pyruvate. L-Serine <=> Pyruvate + Ammonia (R00220, EC 4.3.1.19). Catalysed by threonine dehydratase: RP449.

This pathway is Carbon metabolism - Rickettsia prowazekii Madrid E.
KEGG pathway rpr01200
Class: Pathway map

Carbon metabolism is the most basic aspect of life. This map presents an overall view of central carbon metabolism, where the number of carbons is shown for each compound denoted by a circle, excluding a cofactor (CoA, CoM, THF, or THMPT) that is replaced by an asterisk. The map contains carbon utilization pathways of glycolysis (map00010), pentose phosphate pathway (map00030), and citrate cycle (map00020), and six known carbon fixation pathways (map00710 and map00720) as well as some pathways of methane metabolism (map00680). The six carbon fixation pathways are: (1) reductive pentose phosphate cycle (Calvin cycle) in plants and cyanobacteria that perform oxygenic photosynthesis, (2) reductive citrate cycle in photosynthetic green sulfur bacteria and some chemolithoautotrophs, (3) 3-hydroxypropionate bi-cycle in photosynthetic green nonsulfur bacteria, two variants of 4-hydroxybutyrate pathways in Crenarchaeota called (4) hydroxypropionate-hydroxybutyrate cycle and (5) dicarboxylate-hydroxybutyrate cycle, and (6) reductive acetyl-CoA pathway in methanogenic bacteria.

Modules complete in this genome
Citrate cycle, first carbon oxidation, oxaloacetate => 2-oxoglutarate (M00010)
Citrate cycle, second carbon oxidation, 2-oxoglutarate => oxaloacetate (M00011)
Citrate cycle (TCA cycle, Krebs cycle) (M00009)
Phosphate acetyltransferase-acetate kinase pathway, acetyl-CoA => acetate (M00579)
Pyruvate oxidation, pyruvate => acetyl-CoA (M00307)
CAM (Crassulacean acid metabolism), light (M00169)
